Glyoxylate and dicarboxylate metabolism in Acinetobacter baumannii AB 2008 23 01 01 7
Subsystem of AGORA2 Acinetobacter baumannii AB 2008 23 01 01 7, a genome-scale metabolic model of Acinetobacter baumannii AB 2008 23 01 01 7, version 2.01. It holds 14 reactions and 16 genes.

reaction | equation | compartment | EC | gene rule | PMID
formamidase | Formamide + H2O → Formate + Ammonium | cytosol | 3.5.1.49 | - | -
Formate Dehydrogenase | Formate + NAD+ → CO2 + NADH | cytosol | 1.2.1.2 | B757_RS0113885 or B757_RS0113880 | -
glu-L[c]:ferredoxin oxidoreductase (transaminating) | Oxidized ferredoxin + 2 L-glutamate ⇌ 2-Oxoglutarate + Reduced ferredoxin + L-glutamine | cytosol | 1.4.7.1 | 1221261.3.2174_5.peg | -
Glyoxylate synthase, reversible | CoA + H+ + L-malate ⇌ Acetyl-CoA + glyoxylate + H2O | cytosol | 2.3.3.9 | 1221261.3.3669_45.peg | -
Glyoxylate Oxidase | glyoxylate + H2O + NAD+ → 2 H+ + NADH + oxalate(2-) | cytosol | - | B757_RS0108930 or B757_RS0103335 or B757_RS0112880 or B757_RS0114410 or B757_RS0109110 or B757_RS0113105 | -
Glycolate dehydrogenase (NAD) | glyoxylate + H+ + NADH → glycolate + NAD+ | cytosol | 1.1.1.26 | B757_RS0101920 and B757_RS0101920 | -
Glycolate Dehydrogenase (NADP) | glyoxylate + H+ + NADPH → glycolate + NADP+ | cytosol | 1.1.1.79 | B757_RS0101920 and B757_RS0101920 | -
hydroxypyruvate isomerase | 3-hydroxypyruvate ⇌ 2-Hydroxy-3-oxopropanoate | cytosol | 5.3.1.22 | B757_RS0104550 | -
tartronate semialdehyde reductase irreversible | 2-Hydroxy-3-oxopropanoate + H+ + NADH → D-glycerate + NAD+ | cytosol | - | B757_RS0112565 | -
(R,R)-tartrate carboxy-lyase (D-glycerate-forming) | H+ + L-tartrate ⇌ CO2 + D-glycerate | cytosol | 4.1.1.73 | B757_RS0100795 and B757_RS0100795 | -
tartronate semialdehyde reductase, NADP | 2-Hydroxy-3-oxopropanoate + H+ + NADPH ⇌ D-glycerate + NADP+ | cytosol | 1.1.1.60 | B757_RS0112565 | -
Phosphoglycolate Phosphatase | 2-phosphonatoglycolate(3-) + H2O → glycolate + phosphate | cytosol | 3.1.3.18 | B757_RS0115890 or B757_RS0107660 | -
tartrate dehydrogenase | NAD+ + L-tartrate ⇌ H+ + NADH + Oxaloglycolate | cytosol | 1.1.1.93 | B757_RS0100795 and B757_RS0100795 | -
meso-Tartaric acid:NAD+ oxidoreductase | NAD+ + meso-Tartrate ⇌ H+ + NADH + Oxaloglycolate | cytosol | 1.1.1.93 | B757_RS0100795 and B757_RS0100795 | -